One subsystem of 1316413.3 (emmamglass/PATHGENN), a genome-scale metabolic model of Streptococcus salivarius: 7 reactions and 6 genes.
The model file names no subsystems; reactions are grouped by the subsystem or pathway that their identifiers have in BiGG, VMH, KEGG or MetaCyc, so a group may be only a fragment of its pathway.
The model names genes by KEGG entries, such as stj:SALIVA_0801. These are probably homologs, not this organism's own genes.

reaction | equation | compartment | EC | gene rule | PMID
Citrate Synthase | H2O + Acetyl-CoA + Oxaloacetate → CoA + H+ + Citrate | cytosol | 2.3.3.1, 2.3.3.16, 2.3.3.3 | stj:SALIVA_0801 | -
Aconitate Hydratase | Citrate ⇌ H2O + cis-Aconitate | cytosol | 4.2.1.3, 4.2.1.4 | stj:SALIVA_0800 | -
Aconitate Hydratase, Cytoplasmic, Putative / Citrate Hydro-Lyase/Aconitase, Putative | cis-Aconitate + H2O ⇌ Isocitrate | cytosol | 4.2.1.3 | stj:SALIVA_0800 | -
Isocitrate:Nadp+ Oxidoreductase | NADP + Isocitrate ⇌ NADPH + H+ + Oxalosuccinate | cytosol | 1.1.1.42 | ssr:SALIVB_1286 or ssah:HSISS4_00699 | -
IDH (ambiguous) | Oxalosuccinate + H+ → CO2 + 2-Oxoglutarate | cytosol | 1.1.1.42, 4.1.1.- | ssr:SALIVB_1286 or ssah:HSISS4_00699 | -
Fumarate Hydratase | L-Malate ⇌ H2O + Fumarate | cytosol | 4.2.1.2 | ccv:CCV52592_0433 | -
Complex_II | Q + Succinate ⇌ QH2 + Fumarate | cytosol | 1.3.5.1 | lpd:AYR62_15150 | -

Genes: stj:SALIVA_0800, stj:SALIVA_0801, ccv:CCV52592_0433, lpd:AYR62_15150, ssr:SALIVB_1286, ssah:HSISS4_00699

Subsystem: Citrate cycle (TCA cycle)